Path2Models BMID000000142806: Cysteine and methionine metabolism
Organism: Sinorhizobium meliloti 2011
33 reactions and 26 genes.
The model assigns no subsystems; reactions are grouped by the KEGG pathway of their KEGG reaction, so a group may be only a fragment of its pathway. Arrows are two-way because the pipeline did not curate directions.

reaction | equation | compartment | EC | gene rule | PMID
MNXR861_i: ATP:L-aspartate 4-phosphotransferase | ATP + L-aspartate(1-) <=> 4-phosphonato-L-aspartic acid(2-) + ADP | intracellular | 2.7.2.4 | SM2011_c02438 | -
MNXR832_i: L-Aspartate-4-semialdehyde:NADP+ oxidoreductase (phosphorylating) | H(+) + 4-phosphonato-L-aspartic acid(2-) + NADPH <=> L-aspartate 4-semialdehyde + NADP(+) + phosphate | intracellular | 1.2.1.11 | SM2011_c04410 | -
MNXR3044_i: L-Homoserine:NAD+ oxidoreductase | H(+) + NADH(2-) + L-aspartate 4-semialdehyde <=> L-homoserine zwitterion + NAD(+) | intracellular | 1.1.1.3 | SM2011_c00293 | -
MNXR3045_i: L-homoserine:NADP+ oxidoreductase | H(+) + L-aspartate 4-semialdehyde + NADPH <=> L-homoserine zwitterion + NADP(+) | intracellular | 1.1.1.3 | SM2011_c00293 | -
MNXR3051_i: Succinyl-CoA:L-homoserine O-succinyltransferase | CoA + O-succinyl-L-homoserinate(1-) <=> L-homoserine zwitterion + succinyl-CoA(5-) | intracellular | 2.3.1.46 | SM2011_c03797 | -
MNXR3650_i: 5-Methylthio-5-deoxy-D-ribose-1-phosphate ketol-isomerase | S-methyl-5-thio-alpha-D-ribose 1-phosphate(2-) <=> S-methyl-5-thio-D-ribulose 1-phosphate(2-) | intracellular | 5.3.1.23 | SM2011_b20624 | -
MNXR55736_i: ATP:S5-methyl-5-thio-D-ribose 1-phosphotransferase | H(+) + S-methyl-5-thio-alpha-D-ribose 1-phosphate(2-) + ADP <=> ATP + 5-S-methyl-5-thio-alpha-D-ribofuranose | intracellular | 2.7.1.100 | SM2011_b20623 | -
MNXR55735_i: Methylthioadenosine methylthioribohydrolase | adenine + 5-S-methyl-5-thio-alpha-D-ribofuranose <=> 5'-S-methyl-5'-thioadenosine + H2O | intracellular | 3.2.2.16, 3.2.2.9 | SM2011_c00395 | -
MNXR1361_i: L-cystathionine L-homocysteine-lyase (deaminating; pyruvate-forming) | H2O + L-cystathionine dizwitterion <=> homocysteine zwitterion + NH4(+) + pyruvate | intracellular | 4.4.1.8 | SM2011_c02117 | -
MNXR32404_i: O4-succinyl-L-homoserine:hydrogen sulfide S-(3-amino-3-carboxypropyl)transferase | O-succinyl-L-homoserinate(1-) + hydrogen sulfide <=> homocysteine zwitterion + succinate(2-) | intracellular | 2.5.1.-, 2.5.1.48, 4.2.99.9 | SM2011_c02217 | -
MNXR3495_i: 5-Methyltetrahydrofolate:L-homocysteine S-methyltransferase | L-methionine zwitterion + (6S)-5,6,7,8-tetrahydrofolate <=> homocysteine zwitterion + 5-methyltetrahydrofolate(2-) | intracellular | 2.1.1.13, 2.1.1.14 | SM2011_c03112 or SM2011_c04325 or SM2011_c04342 | -
MNXR578_i: S-Adenosyl-L-homocysteine hydrolase | S-adenosyl-L-homocysteine + H2O <=> homocysteine zwitterion + adenosine | intracellular | 3.3.1.1 | SM2011_c02755 | -
MNXR30666_i: O-acetyl-L-homoserine:hydrogen sulfide S-(3-amino-3-carboxypropyl)transferase | O-acetyl-L-homoserine zwitterion + hydrogen sulfide <=> homocysteine zwitterion + acetate | intracellular | 2.5.1.49, 4.2.99.10, 4.2.99.8 | SM2011_c01809 | -
MNXR30965_i: O3-acetyl-L-serine:hydrogen-sulfide 2-amino-2-carboxyethyltransferase | acetate + L-cysteine zwitterion <=> O-acetyl-L-serine zwitterion + hydrogen sulfide | intracellular | 2.5.1.47, 2.5.1.49, 2.5.1.65, 4.2.99.8 | SM2011_c00421 or SM2011_c01174 | -
MNXR4808_i: acetyl-CoA:L-serine O-acetyltransferase | CoA + O-acetyl-L-serine zwitterion <=> acetyl-CoA(4-) + L-serine | intracellular | 2.3.1.30 | SM2011_c02113 | -
MNXR4815_i: L-Serine hydro-lyase | 2-aminoacrylic acid + H2O <=> L-serine | intracellular | 4.3.1.17 | SM2011_c01256 | -
MNXR32753_i: L-Cysteine hydrogen-sulfide-lyase (deaminating; pyruvate-forming) | H2O + L-cysteine zwitterion <=> H(+) + NH4(+) + pyruvate + hydrogen sulfide | intracellular | 4.1.99.1, 4.4.1.1, 4.4.1.8 | SM2011_c02117 | -
MNXR3491_i: L-methionine methanethiol-lyase (deaminating;2-oxobutanoate-forming) | H2O + L-methionine zwitterion <=> NH4(+) + 2-oxobutanoate + methanethiol | intracellular | 4.4.1.11 | SM2011_c01666 | -
MNXR1351_i: L-Cystine L-Cysteine-lyase (deaminating) | H2O + L-cystine zwitterion <=> NH4(+) + pyruvate + 3-disulfanyl-L-alanine zwitterion | intracellular | 4.4.1.1, 4.4.1.8 | SM2011_c02117 | -
MNXR10201_i: L-Methionine:oxygen oxidoreductase (deaminating) | H2O + dioxygen + L-methionine zwitterion <=> NH4(+) + hydrogen peroxide + 4-methylthio-2-oxobutanoate | intracellular | 1.4.3.2 | SM2011_c00387 | -
MNXR32571_i: R07396 | 4-methylthio-2-oxobutanoate + L-glutamate <=> 2-oxoglutarate + L-methionine zwitterion | intracellular | 2.6.1.2, 2.6.1.42, 2.6.1.5, 2.6.1.57, 2.6.1.6, 2.6.1.73 | SM2011_c00387 | -
MNXR31786_i: L-cysteate:2-oxoglutarate aminotransferase | 2-oxoglutarate + L-cysteate(1-) <=> 3-sulfonatopyruvate(2-) + L-glutamate | intracellular | 2.6.1.1 | SM2011_c01578 or SM2011_c04386 | -
MNXR54915_i: 3-sulfino-L-alanine:2-oxoglutarate aminotransferase | 2-oxoglutarate + 3-sulfino-L-alanine <=> 3-sulfinyl-pyruvate + L-glutamate | intracellular | 2.6.1.-, 2.6.1.1 | SM2011_c01578 or SM2011_c04386 | -
MNXR30967_i: L-Cysteine:2-oxoglutarate aminotransferase | 2-oxoglutarate + L-cysteine zwitterion <=> 3-mercaptopyruvate + L-glutamate | intracellular | 2.6.1.1, 2.6.1.3 | SM2011_c01578 or SM2011_c04386 | -
MNXR5885_i: 3-Mercaptopyruvate:cyanide sulfurtransferase | pyruvate + trioxidosulfanidosulfate(1-) <=> 3-mercaptopyruvate + HSO(3)(-) | intracellular | 2.8.1.2 | SM2011_b21549 or SM2011_c01172 | -
MNXR1357_i: L-cysteine:2-oxoglutarate aminotransferase | 2-oxoglutarate + L-cysteine zwitterion <=> 3-mercaptopyruvate + glutamate(1-) | intracellular | 2.6.1.1 | SM2011_c01578 or SM2011_c04386 | -
MNXR14935_i: O-acetyl-L-homoserine acetate-lyase (L-homocysteine forming) | H(+) + thioredoxin + trioxidosulfanidosulfate(1-) + O-acetyl-L-homoserine zwitterion <=> homocysteine zwitterion + thioredoxin disulfide + acetate + HSO(3)(-) | intracellular | 2.5.1.49 | SM2011_c01809 | -
MNXR2929_i: S-Adenosyl-L-methionine:L-homocysteine S-methyltransferase | H(+) + S-adenosyl-L-homocysteine + L-methionine zwitterion <=> homocysteine zwitterion + S-adenosyl-L-methionine | intracellular | 2.1.1.-, 2.1.1.10 | SM2011_c03112 or SM2011_c04325 or SM2011_c04342 | -
MNXR3487_i: ATP:L-methionine S-adenosyltransferase | H2O + ATP + L-methionine zwitterion <=> diphosphate(3-) + S-adenosyl-L-methionine + phosphate | intracellular | 2.5.1.6 | SM2011_c01109 | -
MNXR59724_i: S-Adenosyl-L-methionine:DNA (cytosine-5-)-methyltransferase | H(+) + a DNA 5-methylcytosine + S-adenosyl-L-homocysteine <=> DNA-Cytosines + S-adenosyl-L-methionine | intracellular | 2.1.1.37 | SM2011_c03763 | -
MNXR949_i: Trimethylaminoacetate:L-homosysteine S-methyltransferase | homocysteine zwitterion + betaine <=> N,N-dimethylglycine zwitterion + L-methionine zwitterion | intracellular | 2.1.1.5 | SM2011_c03112 or SM2011_c04325 or SM2011_c04342 | -
MNXR7613_i: 5-Methyltetrahydropteroyltri-L-glutamate:L-homocysteine S-methyltransferase | homocysteine zwitterion + 5-methyltetrahydropteroyltri-L-glutamate(4-) <=> tetrahydropteroyltri-L-glutamate(4-) + L-methionine zwitterion | intracellular | 2.1.1.14 | SM2011_c03112 or SM2011_c04325 or SM2011_c04342 | -
MNXR579_i: S-Adenosyl-L-homocysteine homocysteinylribohydrolase | adenine + S-(5-deoxy-D-ribos-5-yl)-L-homocysteine zwitterion <=> S-adenosyl-L-homocysteine + H2O | intracellular | 3.2.2.9 | SM2011_c00395 | -